AGORA2 Staphylococcus aureus M0212: Pyrimidine synthesis
Organism: Staphylococcus aureus M0212
23 reactions and 14 genes.

- 2 ATP + L-glutamine + H2O + Bicarbonate → 2 ADP + Carbamoyl phosphate + L-glutamate + 2 H+ + phosphate in the cytosol. Carbamoyl-Phosphate Synthase (Glutamine-Hydrolysing) (EC 6.3.5.5), encoded by 1158515.3.1158_4.peg or 1158515.3.1159_1.peg.
- L-aspartate + Carbamoyl phosphate → N-Carbamoyl-L-aspartate + H+ + phosphate in the cytosol. aspartate carbamoyltransferase (EC 2.1.3.2), encoded by 1158515.3.1156_5.peg.
- (S)-dihydroorotate + H2O ⇌ N-Carbamoyl-L-aspartate + H+ in the cytosol. Dihydroorotase (EC 3.5.2.3), encoded by 1158515.3.1157_6.peg.
- ATP + L-glutamine + H2O + UTP → ADP + CTP + L-glutamate + 2 H+ + phosphate in the cytosol. CTP Synthase (Glutamine) (EC 6.3.4.2), encoded by 1158515.3.2071_19.peg.
- (S)-dihydroorotate + Ubiquinone-8 → Orotate + Ubiquinol-8 in the cytosol. dihydoorotic acid dehydrogenase (quinone8) (EC 1.3.5.2), encoded by 1158515.3.2531_12.peg.
- Orotate + 5-Phospho-alpha-D-ribose 1-diphosphate → Orotidine 5-phosphate + Diphosphate in the cytosol. Orotidine-5-phosphate pyrophosphate phosphoribosyltransferase (EC 2.4.2.10), encoded by 1158515.3.1161_13.peg.
- H+ + Orotidine 5-phosphate → CO2 + UMP in the cytosol. Orotidine-5-Phosphate Decarboxylase (EC 4.1.1.23), encoded by 1158515.3.1160_14.peg.
- (S)-dihydroorotate + Menaquinone 8 → Menaquinol 8 + Orotate in the cytosol. dihydroorotic acid (menaquinone-8) (EC 1.3.5.2), encoded by 1158515.3.2531_12.peg.
- ATP + Uridine → ADP + H+ + UMP in the cytosol. Uridine Kinase (ATP:Uridine) (EC 2.7.1.213, 2.7.1.48), encoded by UGE_RS11850.
- Cytidine + dCTP → CMP + dCDP + H+ in the cytosol. cytidine kinase (dCTP:Cytidine) (EC 2.7.1.48), encoded by UGE_RS11850.
- Cytidine + dUTP → CMP + dUDP + H+ in the cytosol. cytidine kinase (dUTP:Cytidine) (EC 2.7.1.48), encoded by UGE_RS11850.
- Cytidine + dATP → CMP + dADP + H+ in the cytosol. cytidine kinase (dATP:Cytidine) (EC 2.7.1.48), encoded by UGE_RS11850.
- Cytidine + dGTP → CMP + dGDP + H+ in the cytosol. cytidine kinase (dGTP:Cytidine) (EC 2.7.1.48), encoded by UGE_RS11850.
- Cytidine + dTTP → CMP + dTDP + H+ in the cytosol. cytidine kinase (dTTP:Cytidine) (EC 2.7.1.48), encoded by UGE_RS11850.
- GTP + Uridine → GDP + H+ + UMP in the cytosol. uridine kinase (GTP:Uridine) (EC 2.7.1.48), encoded by UGE_RS11850.
- ITP(3-) + Uridine → H+ + IDP(3-) + UMP in the cytosol. uridine kinase (ITP:Uridine) (EC 2.7.1.48), encoded by UGE_RS11850.
- Uridine + UTP → H+ + UDP + UMP in the cytosol. uridine kinase (UTP:Uridine) (EC 2.7.1.48), encoded by UGE_RS11850.
- dCTP + Uridine → dCDP + H+ + UMP in the cytosol. uridine kinase (dCTP:Uridine) (EC 2.7.1.48), encoded by UGE_RS11850.
- dUTP + Uridine → dUDP + H+ + UMP in the cytosol. uridine kinase (dUTP:Uridine) (EC 2.7.1.48), encoded by UGE_RS11850.
- dATP + Uridine → dADP + H+ + UMP in the cytosol. uridine kinase (dATP:Uridine) (EC 2.7.1.48), encoded by UGE_RS11850.
- dGTP + Uridine → dGDP + H+ + UMP in the cytosol. uridine kinase (dGTP:Uridine) (EC 2.7.1.48), encoded by UGE_RS11850.
- dTTP + Uridine → dTDP + H+ + UMP in the cytosol. uridine kinase (dTTP:Uridine) (EC 2.7.1.48), encoded by UGE_RS11850.
- alpha-D-Ribose 5-phosphate + uracil ⇌ H2O + Pseudouridine 5-phosphate in the cytosol. yUMP synthetase (EC 4.2.1.70), encoded by (UGE_RS14930 and UGE_RS10190) or (UGE_RS12565 and unknown genes and UGE_RS11270 and UGE_RS09820 and unknown gene).